Cardiolipin Biosynthesis CL(15:0/15:0/19:0/i-24:0) (SMP0278829)

Organism: Mus musculus
Category: Metabolite Pathway / Metabolic

Summary:
Cardiolipin (CL) is an important component of the inner mitochondrial membrane where it constitutes about 20% of the total lipid composition. It is essential for the optimal function of numerous enzymes that are involved in mitochondrial energy metabolism (Wikipedia). Cardiolipin biosynthesis occurs mainly in the mitochondria, but there also exists an alternative synthesis route for CDP-diacylglycerol that takes place in the endoplasmic reticulum. This second route may supplement this pathway. All membrane-localized enzymes are coloured dark green in the image. First, dihydroxyacetone phosphate (or glycerone phosphate) from glycolysis is used by the cytosolic enzyme glycerol-3-phosphate dehydrogenase [NAD(+)] to synthesize sn-glycerol 3-phosphate. Second, the mitochondrial outer membrane enzyme glycerol-3-phosphate acyltransferase esterifies an acyl-group to the sn-1 position of sn-glycerol 3-phosphate to form 1-acyl-sn-glycerol 3-phosphate (lysophosphatidic acid or LPA). Third, the enzyme 1-acyl-sn-glycerol-3-phosphate acyltransferase converts LPA into phosphatidic acid (PA or 1,2-diacyl-sn-glycerol 3-phosphate) by esterifying an acyl-group to the sn-2 position of the glycerol backbone. PA is then transferred to the inner mitochondrial membrane to continue cardiolipin synthesis. Fourth, magnesium-dependent phosphatidate cytidylyltransferase catalyzes the conversion of PA into CDP-diacylglycerol. Fifth, CDP-diacylglycerol--glycerol-3-phosphate 3-phosphatidyltransferase synthesizes phosphatidylglycerophosphate (PGP). Sixth, phosphatidylglycerophosphatase and protein-tyrosine phosphatase dephosphorylates PGP to form phosphatidylglycerol (PG). Last, cardiolipin synthase catalyzes the synthesis of cardiolipin by transferring a phosphatidyl group from a second CDP-diacylglycerol to PG. It requires a divalent metal cation cofactor.

References:
PMID 3027100, PMID 3755721, PMID 3015943, PMID 1721057, PMID 16682971, PMID 16141072